Iron uptake and metabolism in an organism or community that the file does not name
Subsystem of bin_101 (hariszaf/microbetag), a genome-scale metabolic model of an organism or community that the file does not name. It holds 6 reactions and 2 genes.
The model file names no subsystems; reactions are grouped by the subsystem or pathway that their identifiers have in BiGG, VMH, KEGG or MetaCyc, so a group may be only a fragment of its pathway.

1. Iron transport from ferric dicitrate via ABC system  periplasm (FE3DCIT2abcpp)
   ATP [cytosol] + Fe(III)dicitrate [periplasm] + H2O [cytosol] => ADP [cytosol] + Fe(III)dicitrate [cytosol] + H+ [cytosol] + Phosphate [cytosol]
   Genes: bin_101_peg_67

2. Ferric dicitrate reductase  fmn (FE3DCITR3)
   2 Fe(III)dicitrate + Reduced FMN => 4 Citrate + 2 Fe2+ + FMN C17H19N4O9P + 2 H+  (cytosol)

3. Ferrypioverdine  Pputida specific  Ton dependent transport (FE3PYOVD2tonex)
   Ferrypyoverdine P putida KT2440 specific [extracellular space] + H+ [periplasm] => Ferrypyoverdine P putida KT2440 specific [periplasm] + H+ [cytosol]

4. Ferrypyoverdine  dissociation reduction  Pputida specific (FE3PYOVDDR2)
   2 Ferrypyoverdine P putida KT2440 specific + Reduced pyrroloquinoline-quinone <=> 2 Fe2+ + 2 H+ + Pyrroloquinoline-quinone + 2 Pyoverdine P putida specific  (periplasm)

5. Pyoverdine export system (PYOVD2tex)
   ATP [cytosol] + H2O [cytosol] + Pyoverdine P putida specific [periplasm] => ADP [cytosol] + H+ [cytosol] + Phosphate [cytosol] + Pyoverdine P putida specific [extracellular space]
   Genes: bin_101_peg_971

6. Ferripyoverdine complex formation  P putida KT2440 specific (FE3PYOVDL2)
   Iron (Fe3+) + Pyoverdine P putida specific <=> Ferrypyoverdine P putida KT2440 specific  (extracellular space)
   Genes: none (spontaneous)

Genes: bin_101_peg_67, bin_101_peg_971